AGORA2 Clostridium perfringens B str ATCC 3626: Propanoate metabolism
Organism: Clostridium perfringens B str ATCC 3626
13 reactions and 22 genes.

1. S Propane 1 2 diol dehydratase, EC 4.2.1.28
   (S)-propane-1,2-diol -> H2O + Propanal  (cytosol)
   Genes: (AC1_RS04520 or WP_003456355.1) or (I6G60_RS10790 [WP_003451918.1] or AC1_RS04530) or (I6G60_RS10795 [WP_003451972.1] or AC1_RS04525)

2. 2-Hydroxybutyrate:NAD+ Oxidoreductase, EC 1.1.1.27
   2-Hydroxybutyrate + NAD+ <-> 2-Oxobutanoate + H+ + NADH  (cytosol)
   Genes: I6G60_RS00970 [WP_003448546.1] or AC1_RS14380

3. 2-Oxobutanoate formate lyase, EC 2.3.1.54
   2-Oxobutanoate + CoA -> Formate + Propanoyl-CoA  (cytosol)
   Genes: AC1_RS15850

4. Lactoyl-CoA:propanoate CoA-transferase, EC 2.8.3.1
   L-lactate + Propanoyl-CoA <-> Lactoyl-CoA + Propionate  (cytosol)

5. Lactoyl-CoA dehydratase, EC 4.2.1.54
   Lactoyl-CoA -> H2O + acryloyl-CoA(4-)  (cytosol)

6. propanoyl-CoA:electron-transfer flavoprotein 2,3-oxidoreductase, EC 1.3.8.7
   Reduced ferredoxin + acryloyl-CoA(4-) <-> Oxidized ferredoxin + Propanoyl-CoA  (cytosol)

7. Propanoyl-CoA:acetyl-CoA C-acyltransferase
   choloyl-CoA(4-) + Propanoyl-CoA <-> 3alpha,7alpha,12alpha-trihydroxy-24-oxo-5beta-cholestan-26-oyl-CoA(4-) + CoA  (cytosol)
   Genes: WP_003455427.1

8. Phosphate acetyltransferase, EC 2.3.1.8
   phosphate + Propanoyl-CoA -> CoA + Propanoyl phosphate  (cytosol)
   Genes: AC1_RS10130 or pta [WP_003458455.1]

9. Propionate kinase, EC 2.7.2.1
   ADP + Propanoyl phosphate <-> ATP + Propionate  (cytosol)
   Genes: AC1_RS09840 or I6G60_RS06725 [WP_003458524.1] or I6G60_RS00465 [WP_003458278.1] or AC1_RS10135

10. S 2 Methyl 3 oxopropanoyl CoA pyruvate carboxyltransferase
   (S)-methylmalonyl-CoA(5-) + Pyruvate <-> Oxaloacetate + Propanoyl-CoA  (cytosol)
   Genes: AC1_RS05325 or WP_003456531.1 or WP_003453553.1

11. Malonyl CoA pyruvate carboxytransferase
   Malonyl-CoA + Pyruvate <-> Acetyl-CoA + Oxaloacetate  (cytosol)
   Genes: WP_003453553.1 or WP_003456531.1 or AC1_RS05325

12. ATP:branched-chain-fatty-acid 1-phosphotransferase
   ATP + H+ + Isobutyrate, 2-Methylpropanoate <-> 2-Methylpropanoyl phosphate + ADP  (cytosol)
   Genes: dapG [WP_003459758.1]

13. 3-Oxopropanoate:NADP+ oxidoreductase (decarboxylating, CoA-acetylating)
   CoA + 3-oxopropanoate + NADP+ <-> H+ + Malonyl-CoA + NADPH  (cytosol)
   Genes: WP_003455031.1 or AC1_RS00075